Organism: Homo sapiens
Category: Metabolic

Reactions and transport:
1. NADH + Dihydroxyacetone phosphate + Hydrogen Ion => NAD + Glycerol 3-phosphate; catalyst: Glycerol-3-phosphate dehydrogenase [NAD(+)], cytoplasmic (GPD1)
2. Isoeicosanoyl-CoA + Glycerol 3-phosphate => Coenzyme A + LPA(i-20:0/0:0); catalyst: Glycerol-3-phosphate acyltransferase 1, mitochondrial (GPAM)
3. Eicosanoyl-CoA + LPA(i-20:0/0:0) => Coenzyme A + PA(i-20:0/20:0); catalyst: 1-acyl-sn-glycerol-3-phosphate acyltransferase alpha (AGPAT1)
4. Water + PA(i-20:0/20:0) => Phosphate + DG(i-20:0/20:0/0:0); catalyst: Phosphatidate phosphatase LPIN1 (LPIN1)
5. Isotetracosanoyl-CoA + DG(i-20:0/20:0/0:0) => TG(i-20:0/20:0/i-24:0) + Coenzyme A; catalyst: Diacylglycerol O-acyltransferase 1 (DGAT1)

Linked pathways:
Glycolysis via Dihydroxyacetone phosphate

Proteins:
Glycerol-3-phosphate acyltransferase 1, mitochondrial (GPAM, Q9HCL2); Glycerol-3-phosphate dehydrogenase [NAD(+)], cytoplasmic (GPD1, P21695); 1-acyl-sn-glycerol-3-phosphate acyltransferase alpha (AGPAT1, Q99943); Diacylglycerol O-acyltransferase 1 (DGAT1, O75907); Phosphatidate phosphatase LPIN1 (LPIN1, Q14693)

Metabolites:
Coenzyme A; DG(i-20:0/20:0/0:0); Dihydroxyacetone phosphate; Eicosanoyl-CoA; Glycerol 3-phosphate; Hydrogen Ion; Isoeicosanoyl-CoA; Isotetracosanoyl-CoA; LPA(i-20:0/0:0); NAD; NADH; PA(i-20:0/20:0); Phosphate; TG(i-20:0/20:0/i-24:0); Water

Summary:
A triglyceride (TG, triacylglycerol, TAG, or triacylglyceride) is an ester derived from glycerol and three fatty acids. Triglycerides are the main constituents of body fat in humans and other animals, as well as vegetable fat. They are also present in the blood to enable the bidirectional transference of adipose fat and blood glucose from the liver, and are a major component of human skin oils. (Wikipedia) De novo biosynthesis of triglycerides is also known as the phosphatidic acid pathway, and it is mainly associated with the liver and adipose tissue. All membrane-localized enzymes are coloured dark green in the image. First, dihydroxyacetone phosphate (or glycerone phosphate) from glycolysis is used by the cytosolic enzyme glycerol-3-phosphate dehydrogenase [NAD(+)] to synthesize sn-glycerol 3-phosphate. Second, the mitochondrial outer membrane enzyme glycerol-3-phosphate acyltransferase esterifies an acyl-group to the sn-1 position of sn-glycerol 3-phosphate to form 1-acyl-sn-glycerol 3-phosphate (lysophosphatidic acid or LPA). The next three steps are localized to the endoplasmic reticulum membrane. The enzyme 1-acyl-sn-glycerol-3-phosphate acyltransferase converts LPA into phosphatidic acid (1,2-diacyl-sn-glycerol 3-phosphate) by esterifying an acyl-group to the sn-2 position of the glycerol backbone. Next, magnesium-dependent phosphatidate phosphatase catalyzes the conversion of phosphatidic acid into diacylglycerol. Last, the enzyme diacylglycerol O-acyltransferase synthesizes triacylglycerol from diacylglycerol and a fatty acyl-CoA.

References:
PMID 18238778, PMID 21873652, PMID 16214399, PMID 8944226, PMID 24549054, PMID 7772607, PMID 14702039, PMID 17974005

Pathway: De Novo Triacylglycerol Biosynthesis TG(i-20:0/20:0/i-24:0) (SMP0040126, PW041030)